Cardiolipin Biosynthesis CL(14:1(9Z)/16:0/16:1(11Z)/20:1(11Z)) (PW011013)

Organism: Saccharomyces cerevisiae S288C
Source: YMDB

Proteins
Probable 1-acyl-sn-glycerol-3-phosphate acyltransferase (SLC1, YDL052C, P33333); Glycerol-3-phosphate O-acyltransferase 1 (GPT1, YBL011W, P32784); Glycerol-3-phosphate O-acyltransferase 2 (GPT2, YKR067W, P36148); Lysophospholipid acyltransferase (ALE1, YOR175C, Q08548); CDP-diacylglycerol--glycerol-3-phosphate 3-phosphatidyltransferase (PGS1, YCL004W, P25578); Phosphatidate cytidylyltransferase (CDS1, YBR029C, P38221); Cardiolipin synthase (CRD1, YDL142C, Q07560); Lipase 5 (TGL5, YOR081C, Q12043); Lipase 4 (TGL4, YKR089C, P36165); Phosphatidylglycerophosphatase GEP4, mitochondrial (GEP4, YHR100C, P38812); Taz1p (N1NWI7); Cld1p (N1P9W4); Mitochondrial distribution and morphology protein 35 (MDM35, YKL053C-A, O60200); Mitochondrial distribution and morphology protein 10 (MDM10, YAL010C, P18409); Maintenance of mitochondrial morphology protein 1 (MMM1, YLL006W, P41800); Mitochondrial distribution and morphology protein 34 (MDM34, YGL219C, P53083); Phosphatidate cytidylyltransferase, mitochondrial (TAM41, YGR046W, P53230); Protein UPS1, mitochondrial (UPS1, YLR193C, Q05776); Lysophosphatidic acid:oleoyl-CoA acyltransferase 1 (LOA1, YPR139C, Q06508); Mitochondrial distribution and morphology protein 12 (MDM12, YOL009C, Q92328)

Metabolites
Coenzyme A; Glycerol 3-phosphate; Pyrophosphate; LPA(16:0/0:0); Cytidine triphosphate; Palmityl-CoA; Dihydroxyacetone phosphate; Cytidine monophosphate; NADPH; NADP; hexadec-2-enoyl-CoA; palmitoyl-CoA; hydron; water; phosphate; PA(14:1(9Z)/16:0); PA(16:0/16:1(9Z)); CL(14:1(9Z)/16:0/16:1(11Z)/20:1(11Z)); 1-MLCL(0:0/16:0/16:0/16:0); 2-MLCL(16:0/16:0/16:0/0:0); CDP-DG(14:1(9Z)/16:0); CDP-DG(16:1(11Z)/20:1(11Z)); PGP(14:1(9Z)/16:0); PG(14:1(9Z)/16:0); Glycerone phosphate

Reactions of these enzymes among the pathway's metabolites
1. PA(14:1(9Z)/16:0) + Hydrogen Ion + Cytidine triphosphate => Pyrophosphate + CDP-DG(14:1(9Z)/16:0); enzyme: Phosphatidate cytidylyltransferase (CDS1), Phosphatidate cytidylyltransferase, mitochondrial (TAM41)
2. CDP-DG(14:1(9Z)/16:0) + Glycerol 3-phosphate => PGP(14:1(9Z)/16:0) + Hydrogen Ion + Cytidine monophosphate; enzyme: CDP-diacylglycerol--glycerol-3-phosphate 3-phosphatidyltransferase (PGS1)
3. PGP(14:1(9Z)/16:0) + Water => Phosphate + PG(14:1(9Z)/16:0); enzyme: Phosphatidylglycerophosphatase GEP4, mitochondrial (GEP4)
4. PG(14:1(9Z)/16:0) + CDP-DG(16:1(11Z)/20:1(11Z)) => Cytidine monophosphate + Hydrogen Ion + CL(14:1(9Z)/16:0/16:1(11Z)/20:1(11Z)); enzyme: Cardiolipin synthase (CRD1)
5. CL(14:1(9Z)/16:0/16:1(11Z)/20:1(11Z)) => 1-MLCL(0:0/16:0/16:0/16:0); enzyme: Cld1p (N1P9W4)
6. 2-MLCL(16:0/16:0/16:0/0:0) => CL(14:1(9Z)/16:0/16:1(11Z)/20:1(11Z)); enzyme: Taz1p (N1NWI7)